# Sulfur cycle - Anaeromyxobacter dehalogenans 2CP-1
KEGG pathway acp01320
Organism: Anaeromyxobacter dehalogenans 2CP-1 (Prokaryotes > Bacteria > Myxococcota > Anaeromyxobacter)
Projected from a reference pathway through KEGG orthologs, so not all of it need apply to this organism.
Class: Pathway map

## Assimilatory sulfate reduction, sulfate => H2S (module M00176, complete in this genome)
1) Sulfate => Adenylyl sulfate. ATP + Sulfate <=> Diphosphate + Adenylyl sulfate (R00529, EC 2.7.7.4). Catalysed by sulfate adenylyltransferase subunit 1: A2cp1_2201; sulfate adenylyltransferase subunit 2: A2cp1_2202.
2) Adenylyl sulfate => 3'-Phosphoadenylyl sulfate. ATP + Adenylyl sulfate <=> ADP + 3'-Phosphoadenylyl sulfate (R00509, EC 2.7.1.25). Catalysed by adenylylsulfate kinase: A2cp1_0823, A2cp1_2414.
3) 3'-Phosphoadenylyl sulfate => Sulfite. Thioredoxin + 3'-Phosphoadenylyl sulfate <=> Thioredoxin disulfide + Sulfite + Adenosine 3',5'-bisphosphate (R02021, EC 1.8.4.8). Catalysed by phosphoadenosine phosphosulfate reductase: A2cp1_2200.
4) Sulfite => Hydrogen sulfide. Hydrogen sulfide + 6 Oxidized ferredoxin + 3 H2O <=> Sulfite + 6 Reduced ferredoxin + 6 H+ (R00859, EC 1.8.7.1). Catalysed by sulfite reductase (ferredoxin): A2cp1_3346.

## Further reactions
Thiosulfate => Sulfate. Thiosulfate + 5 H2O + 8 Ferricytochrome c <=> 2 Sulfate + 8 Ferrocytochrome c + 10 H+ (R10151). Catalysed by L-cysteine S-thiosulfotransferase: A2cp1_1670; L-cysteine S-thiosulfotransferase: A2cp1_1671; S-sulfosulfanyl-L-cysteine sulfohydrolase: A2cp1_1672; sulfane dehydrogenase subunit SoxC: A2cp1_1665; sulfur-oxidizing protein SoxY: A2cp1_1667; sulfur-oxidizing protein SoxZ: A2cp1_1668; S-disulfanyl-L-cysteine oxidoreductase SoxD: A2cp1_1666.
Hydrogen sulfide => L-Cysteine. O-Acetyl-L-serine + Hydrogen sulfide <=> L-Cysteine + Acetate (R00897, EC 2.5.1.47). Catalysed by cysteine synthase: A2cp1_1632, A2cp1_2677, A2cp1_2853.
Links Tetrathionate and Thiosulfate. Tetrathionate + 2 e- <=> 2 Thiosulfate (R10150). Catalysed by tetrathionate reductase subunit A: A2cp1_1799; tetrathionate reductase subunit B: A2cp1_1797; tetrathionate reductase subunit C: A2cp1_1798.

## Modules complete in this genome
Cysteine biosynthesis, serine => cysteine (M00021)
Assimilatory sulfate reduction, sulfate => H2S (M00176)
Sulfur oxidation, SOX system, thiosulfate => sulfate (M00595)
